Biotin metabolism in Escherichia coli DEC4C
Subsystem of AGORA2 Escherichia coli DEC4C, a genome-scale metabolic model of Escherichia coli DEC4C, version 2.01. It holds 9 reactions and 15 genes.

1. 8-amino-7-oxononanoate synthase, EC 2.3.1.47
   L-alanine + H+ + Pimeloyl-CoA <=> 8-Amino-7-oxononanoate + CO2 + CoA  (cytosol)
   Genes: WP_000118816.1 or BC28_RS21655
   MetaNetX MNXR733

2. adenosylmethionine-8-amino-7-oxononanoate transaminase, EC 2.6.1.62
   8-Amino-7-oxononanoate + S-Adenosyl-L-methionine <=> S-Adenosyl-4-methylthio-2-oxobutanoate + 7,8-Diaminononanoate  (cytosol)
   Genes: BC28_RS21665
   MetaNetX MNXR700

3. dethiobiotin synthase, EC 6.3.3.3
   ATP + CO2 + 7,8-Diaminononanoate => ADP + Dethiobiotin + 3 H+ + phosphate  (cytosol)
   Genes: BC28_RS21645 or BC28_RS15660
   MetaNetX MNXR1455

4. Biotin synthase, EC 2.8.1.6
   S-Adenosyl-L-methionine + Dethiobiotin + Sulfur => Biotin + 5-Deoxyadenosine + H+ + L-methionine  (cytosol)
   Genes: BC28_RS21660 or WP_000951221.1
   MetaNetX MNXR81823

5. Biotin-amide amidohydrolase
   Biotin amide + H2O <=> Biotin + Ammonium  (cytosol)
   Genes: BC28_RS03310 or WP_001301638.1

6. Biotin sulfoxide reductase, EC 1.-.-.-
   d-biotin d-sulfoxide + H+ + NADH => Biotin + H2O + NAD+  (cytosol)
   Genes: BC28_RS06090 or WP_001303714.1
   MetaNetX MNXR26767

7. Biotin sulfoxide reductase, EC 1.-.-.-
   d-biotin d-sulfoxide + H+ + NADPH => Biotin + H2O + NADP+  (cytosol)
   Genes: BC28_RS06090 or WP_001303714.1
   MetaNetX MNXR26768

8. biotin-carboxyl-carrier-protein:carbon-dioxide ligase (ADP-forming)
   Holocarboxylase (biotin covalent bound to Lys residue of apoC) + ATP + Bicarbonate => ADP + Carboxybiotin-carboxyl-carrier protein + H+ + phosphate  (cytosol)
   Genes: (BC28_RS07430 and unknown gene and BC28_RS00330 and BC28_RS07425) or WP_000815575.1

9. Biotinidase (Biotin), EC 3.5.1.12
   Biocytin + H2O => Biotin + L-lysine  (cytosol)
   Genes: WP_001301638.1 or BC28_RS03310
   MetaNetX MNXR96331